Dyadobacter_sp_SG02 (AuReMe/HoloInteract): flavin biosynthesis I (bacteria and plants)
Organism: Dyadobacter sp. SG02
8 reactions and 8 genes.

1. bifunctional 3,4-dihydroxy-2-butanone-4-phosphate synthase/GTP cyclohydrolase II
   D-ribulose 5-phosphate -> H+ + formate + 1-deoxy-L-glycero-tetrulose 4-phosphate  (cytosol)
   Genes: BMW93_RS11900

2. 6,7-dimethyl-8-ribityllumazine synthase
   5-amino-6-(D-ribitylamino)uracil + 1-deoxy-L-glycero-tetrulose 4-phosphate -> H+ + 6,7-dimethyl-8-(1-D-ribityl)lumazine + phosphate + 2 H2O  (cytosol)
   Genes: BMW93_RS12830

3. riboflavin synthase
   2 6,7-dimethyl-8-(1-D-ribityl)lumazine + H+ -> 5-amino-6-(D-ribitylamino)uracil + riboflavin  (cytosol)
   Genes: BMW93_RS08890

4. bifunctional riboflavin kinase/FAD synthetase
   ATP + riboflavin -> FMN + ADP + H+  (cytosol)
   Genes: BMW93_RS13585

5. bifunctional riboflavin kinase/FAD synthetase
   FMN + ATP + H+ <-> FAD + diphosphate  (cytosol)
   Genes: BMW93_RS13585

6. bifunctional 3,4-dihydroxy-2-butanone-4-phosphate synthase/GTP cyclohydrolase II
   4 H2O + GTP -> 3 H+ + 2 phosphate + 2,5-diamino-6-(5-phospho-D-ribosylamino)pyrimidin-4(3H)-one + formate  (cytosol)
   Genes: BMW93_RS11900

7. bifunctional diaminohydroxyphosphoribosylaminopyrimidine deaminase/5-amino-6-(5-phosphoribosylamino)uracil reductase RibD
   H+ + H2O + 2,5-diamino-6-(5-phospho-D-ribosylamino)pyrimidin-4(3H)-one -> 5-amino-6-(5-phospho-D-ribosylamino)uracil + ammonium  (cytosol)
   Genes: BMW93_RS19160

8. 5-amino-6-(5-phosphoribosylamino)uracil reductase
   5-amino-6-(5-phospho-D-ribosylamino)uracil + NADPH + H+ -> 5-amino-6-(5-phospho-D-ribitylamino)uracil + NADP+  (cytosol)
   Genes: (BMW93_RS27035) or (BMW93_RS14375) or (BMW93_RS20950) or (BMW93_RS19160)

Genes: BMW93_RS11900, BMW93_RS13585, BMW93_RS12830, BMW93_RS08890, BMW93_RS19160, BMW93_RS27035, BMW93_RS14375, BMW93_RS20950